# Cardiolipin Biosynthesis CL(18:1(9Z)/14:0/22:5(4Z,7Z,10Z,13Z,16Z)/18:0) (SMP0291442)

Organism: Mus musculus
Category: Metabolite Pathway / Metabolic

## Description
Cardiolipin (CL) is an important component of the inner mitochondrial membrane where it constitutes about 20% of the total lipid composition. It is essential for the optimal function of numerous enzymes that are involved in mitochondrial energy metabolism (Wikipedia). Cardiolipin biosynthesis occurs mainly in the mitochondria, but there also exists an alternative synthesis route for CDP-diacylglycerol that takes place in the endoplasmic reticulum. This second route may supplement this pathway. All membrane-localized enzymes are coloured dark green in the image. First, dihydroxyacetone phosphate (or glycerone phosphate) from glycolysis is used by the cytosolic enzyme glycerol-3-phosphate dehydrogenase [NAD(+)] to synthesize sn-glycerol 3-phosphate. Second, the mitochondrial outer membrane enzyme glycerol-3-phosphate acyltransferase esterifies an acyl-group to the sn-1 position of sn-glycerol 3-phosphate to form 1-acyl-sn-glycerol 3-phosphate (lysophosphatidic acid or LPA). Third, the enzyme 1-acyl-sn-glycerol-3-phosphate acyltransferase converts LPA into phosphatidic acid (PA or 1,2-diacyl-sn-glycerol 3-phosphate) by esterifying an acyl-group to the sn-2 position of the glycerol backbone. PA is then transferred to the inner mitochondrial membrane to continue cardiolipin synthesis. Fourth, magnesium-dependent phosphatidate cytidylyltransferase catalyzes the conversion of PA into CDP-diacylglycerol. Fifth, CDP-diacylglycerol--glycerol-3-phosphate 3-phosphatidyltransferase synthesizes phosphatidylglycerophosphate (PGP). Sixth, phosphatidylglycerophosphatase and protein-tyrosine phosphatase dephosphorylates PGP to form phosphatidylglycerol (PG). Last, cardiolipin synthase catalyzes the synthesis of cardiolipin by transferring a phosphatidyl group from a second CDP-diacylglycerol to PG. It requires a divalent metal cation cofactor.

## References
PMID 3027100, PMID 3755721, PMID 3015943, PMID 1721057, PMID 16682971, PMID 16141072